One subsystem of Path2Models BMID000000140780, a genome-scale metabolic model of Corynebacterium pseudotuberculosis (strain FRC41): 7 reactions and 4 genes.
The model assigns no subsystems; reactions are grouped by the KEGG pathway of their KEGG reaction, so a group may be only a fragment of its pathway. Arrows are two-way because the pipeline did not curate directions.

1. (S)-Hydroxyhexanoyl-CoA hydro-lyase, EC 4.2.1.-, 4.2.1.17, 4.2.1.74
   H2O + trans-hex-2-enoyl-CoA <=> (S)-3-hydroxyhexanoyl-CoA  (intracellular)
   Genes: cpfrc_00612

2. (S)-Hydroxyoctanoyl-CoA hydro-lyase, EC 4.2.1.17, 4.2.1.74
   H2O + trans-oct-2-enoyl-CoA <=> (S)-3-hydroxyoctanoyl-CoA  (intracellular)
   Genes: cpfrc_00612

3. (S)-Hydroxydecanoyl-CoA hydro-lyase, EC 4.2.1.17, 4.2.1.74
   H2O + trans-dec-2-enoyl-CoA <=> (S)-3-hydroxydecanoyl-CoA  (intracellular)
   Genes: cpfrc_00612

4. (S)-3-Hydroxydodecanoyl-CoA hydro-lyase, EC 4.2.1.17, 4.2.1.74
   H2O + trans-dodec-2-enoyl-CoA(4-) <=> (S)-3-hydroxylauroyl-CoA  (intracellular)
   Genes: cpfrc_00612

5. (S)-3-Hydroxytetradecanoyl-CoA hydro-lyase, EC 4.2.1.17, 4.2.1.74
   H2O + trans-tetradec-2-enoyl-CoA <=> (S)-3-hydroxytetradecanoyl-CoA  (intracellular)
   Genes: cpfrc_00612

6. (S)-3-Hydroxyhexadecanoyl-CoA hydro-lyase, EC 4.2.1.17, 4.2.1.74
   H2O + (E)-hexadec-2-enoyl-CoA <=> (S)-3-hydroxypalmitoyl-CoA  (intracellular)
   Genes: cpfrc_00612

7. Palmitoyl-CoA hydrolase, EC 3.1.2.2, 3.1.2.22
   H2O + palmitoyl-CoA <=> H(+) + palmitate + CoA  (intracellular)
   Genes: cpfrc_01181 or cpfrc_00255 or cpfrc_01539

Subsystem: Fatty acid elongation